Aromatic Compound degradation in an organism or community that the file does not name
Subsystem of SRR9274705.asm1 (Gibbons-Lab/2021_microbiome_course_data), a genome-scale metabolic model of an organism or community that the file does not name. It holds 6 reactions and 3 genes.
The model file names no subsystems; reactions are grouped by the subsystem or pathway that their identifiers have in BiGG, VMH, KEGG or MetaCyc, so a group may be only a fragment of its pathway.

reaction | equation | compartment | EC | gene rule | PMID
BCOALIG: Benzoate CoA ligase | ATP + Benzoate + CoA + 4 H+ → AMP + Benzoyl-CoA + Diphosphate | cytosol | 6.2.1.25 | k141_153_28 | -
BSCT: Benzoylsuccinyl-CoA thiolase | CoA + 4 H+ + O-Succinylbenzoyl-CoA ⇌ Benzoyl-CoA + Succinyl-CoA | cytosol | - | - | -
SUCBZT2: Succinyl:4-hydroxybenzoate CoA transferase | 4-Hydroxybenzoate + Succinyl-CoA ⇌ 4 hydroxybenoyl CoA + Succinate | cytosol | - | - | -
HMPSCD: 2-[hydroxy(phenyl)methyl]-succinyl-CoA dehydrogenase | (Hydroxymethylphenyl)succinyl-CoA + NAD+ ⇌ H+ + NADH + O-Succinylbenzoyl-CoA | cytosol | - | k141_128_135 and k141_160_92 | -
VNDH_2: 4-hydroxybenzaldehyde dehydrogenase | 4-Hydroxybenzaldehyde + H2O + NAD+ ⇌ 4-Hydroxybenzoate + 2 H+ + NADH | cytosol | 1.2.1.28, 1.2.1.64 | - | -
BCOALIG2: 4-hydroxybenzoate--coenzyme A ligase | 4-Hydroxybenzoate + ATP + CoA → 4 hydroxybenoyl CoA + AMP + Diphosphate | cytosol | 6.2.1.27 | k141_153_28 | -

Genes: k141_153_28, k141_128_135, k141_160_92